nitrate reduction I (denitrification) in an organism or community that the file does not name
Subsystem of Prokaryote_Universal (emmamglass/reconstructor), a genome-scale metabolic model of an organism or community that the file does not name. It holds 16 reactions.
The model file names no subsystems; reactions are grouped by the subsystem or pathway that their identifiers have in BiGG, VMH, KEGG or MetaCyc, so a group may be only a fragment of its pathway.

reaction | equation | compartment | EC | gene rule | PMID
rxn09004_c: Trans-Rxn0-239.Cp | Nitrite [extracellular] + Nitrate [extracellular] <-> Nitrite [cytosol] + Nitrate [cytosol] | several | - | - | -
rxn10177_c: nitrate transport in via nitrite antiport | Nitrite [extracellular] + Nitrate [extracellular] <-> Nitrite [cytosol] + Nitrate [cytosol] | several | - | - | -
rxn12498_c: Nara | H+ + Nitrate + Ubiquinol-8 <-> H2O + Nitrite + Ubiquinone-8 | cytosol | 1.7.5.1, 1.7.99.4 | - | -
rxn20286_c: Hydroxylamine (Acceptor) Reductase | H2O + NO + Cytochromes-C-Oxidized <-> H+ + Nitrite + A-REDUCED-TORY-PROTEIN | cytosol | 1.7.2.1 | - | -
rxn21509_c: NarA | H+ + Nitrate + ETR-Quinols <-> H2O + Nitrite + ETR-Quinones | cytosol | 1.7.5.1 | - | -
rxn37046_c: NarA | H+ + Nitrate + 2,3-dimethoxy-5-methyl-6-[(2E,6E,10E,14E,18E,22E,26E,30E)-3,7,11,15,19,23,27,31,35-nonamethylhexatriaconta-2,6,10,14,18,22,26,30,34-nonaen-1-yl]benzene-1,4-diol <-> H2O + Nitrite + Ubiquinone-9 | cytosol | 1.7.5.1, 1.7.99.4 | - | -
rxn37047_c: NarA | H+ + Nitrate + 2-[(2E,6E,10E,14E,18E,22E,26E,30E,34E)-3,7,11,15,19,23,27,31,35,39-decamethyltetraconta-2,6,10,14,18,22,26,30,34,38-decaen-1-yl]-5,6-dimethoxy-3-methylbenzene-1,4-diol <-> H2O + Nitrite + Ubidecarenone | cytosol | 1.7.5.1, 1.7.99.4 | - | -
rxn37454_c: Rxn0-6369.P.Metaexp.Cpd-9956_Ubiquinone-8 | H+ + Nitrate + Ubiquinol-8 <-> H2O + Nitrite + Ubiquinone-8 | cytosol | 1.7.5.1, 1.7.99.4 | - | -
rxn37455_c: Rxn0-6369.P.Metaexp.Cpd-9957_Ubiquinone-9 | H+ + Nitrate + 2,3-dimethoxy-5-methyl-6-[(2E,6E,10E,14E,18E,22E,26E,30E)-3,7,11,15,19,23,27,31,35-nonamethylhexatriaconta-2,6,10,14,18,22,26,30,34-nonaen-1-yl]benzene-1,4-diol <-> H2O + Nitrite + Ubiquinone-9 | cytosol | 1.7.5.1, 1.7.99.4 | - | -
rxn37456_c: Rxn0-6369.P.Metaexp.Cpd-9958_Ubiquinone-10 | H+ + Nitrate + 2-[(2E,6E,10E,14E,18E,22E,26E,30E,34E)-3,7,11,15,19,23,27,31,35,39-decamethyltetraconta-2,6,10,14,18,22,26,30,34,38-decaen-1-yl]-5,6-dimethoxy-3-methylbenzene-1,4-diol <-> H2O + Nitrite + Ubidecarenone | cytosol | 1.7.5.1, 1.7.99.4 | - | -
rxn20282_c: Nitrogen Oxide Reductase | H2O + Nitrous oxide + 2 Cytochromes-C-Oxidized <-> 2 H+ + 2 NO + 2 A-REDUCED-TORY-PROTEIN | cytosol | 1.7.2.5 | - | -
rxn20283_c: Nitrogen Oxide Reductase | H2O + Nitrous oxide + 2 Cytochromes-C-Oxidized <-> 2 H+ + 2 NO + 2 A-REDUCED-TORY-PROTEIN | cytosol | 1.7.2.5 | - | -
rxn22446_c: Nitrous-Oxide Reductase | H2O + N2 + 2 Cytochromes-C-Oxidized <-> 2 H+ + Nitrous oxide + 2 A-REDUCED-TORY-PROTEIN | cytosol | 1.7.2.4 | - | -
rxn22447_c: Nitrous-Oxide Reductase | H2O + N2 + 2 Cytochromes-C-Oxidized <-> 2 H+ + Nitrous oxide + 2 A-REDUCED-TORY-PROTEIN | cytosol | 1.7.2.4 | - | -
rxn37044_c: NarA | H+ + Nitrate + Phytonadiol -> H2O + Nitrite + Vitamin K1 | cytosol | 1.7.5.1 | - | -
rxn37045_c: NarA | H+ + Nitrate + 2-Demethylmenaquinol 8 -> H2O + Nitrite + 2-Demethylmenaquinone 8 | cytosol | 1.7.5.1 | - | -